5'-deoxyadenosine degradation II in an organism or community that the file does not name
Subsystem of B_producta (DriesClose/Validation-PaRMMoSaHN), a genome-scale metabolic model of an organism or community that the file does not name. It holds 4 reactions and 1 gene.

1. S-Adenosyl-L-homocysteine homocysteinylribohydrolase (rxn00143_c0), EC 3.2.2.9
   H2O + S-Adenosyl-homocysteine <-> Adenine + S-Ribosylhomocysteine  (cytosol)
   Genes: OCPOBL_16615
   KEGG R00194; MetaNetX MNXR95625

2. Methylthioadenosine methylthioribohydrolase (rxn01021_c0), EC 3.2.2.9, 3.2.2.16
   H2O + 5-Methylthioadenosine <-> Adenine + 5-Methylthio-D-ribose  (cytosol)
   Genes: OCPOBL_16615
   KEGG R01401; MetaNetX MNXR101744

3. 5'-deoxyadenosine nuclosidase (rxn08013_c0), EC 3.2.2.9
   H2O + 5'-Deoxyadenosine <-> Adenine + 5'-deoxyribose  (cytosol)
   Genes: OCPOBL_16615
   MetaNetX MNXR95069

4. 5'-deoxyadenosine nuclosidase (rxn13649_c0), EC 3.2.2.9
   H2O + 5'-Deoxyadenosine <-> Adenine + 5-Deoxy-D-ribose  (cytosol)
   Genes: OCPOBL_16615
   MetaNetX MNXR95069